Carbon fixation in photosynthetic organisms in Clostridium perfringens (strain 13 / Type A)
Subsystem of Path2Models BMID000000140635, a genome-scale metabolic model of Clostridium perfringens (strain 13 / Type A). It holds 17 reactions and 16 genes.
The model assigns no subsystems; reactions are grouped by the KEGG pathway of their KEGG reaction, so a group may be only a fragment of its pathway. Arrows are two-way because the pipeline did not curate directions.

1. D-fructose-1,6-bisphosphate D-glyceraldehyde-3-phosphate-lyase (glycerone-phosphate-forming) (MNXR2184_i), EC 4.1.2.13
   D-fructofuranose 1,6-bisphosphate(4-) <-> D-glyceraldehyde 3-phosphate + glycerone phosphate  (intracellular)
   Genes: CPE0086 or CPE1350

2. D-glyceraldehyde-3-phosphate:NAD+ oxidoreductase (phosphorylating) (MNXR2549_i), EC 1.2.1.12, 1.2.1.13, 1.2.1.59
   H(+) + NADH(2-) + 3-phosphonato-D-glyceroyl phosphate(4-) <-> D-glyceraldehyde 3-phosphate + NAD(+) + phosphate  (intracellular)
   Genes: CPE1304

3. D-glyceraldehyde-3-phosphate aldose-ketose-isomerase (MNXR5115_i), EC 5.3.1.1
   glycerone phosphate <-> D-glyceraldehyde 3-phosphate  (intracellular)
   Genes: CPE1302

4. Sedoheptulose-7-phosphate:D-glyceraldehyde-3-phosphate glycolaldehyde transferase (MNXR56324_i), EC 2.2.1.1
   sedoheptulose 7-phosphate(2-) + D-glyceraldehyde 3-phosphate <-> D-xylulose 5-phosphate(2-) + D-ribose 5-phosphate  (intracellular)
   Genes: CPE0296 or CPE0297

5. D-ribose-5-phosphate aldose-ketose-isomerase (MNXR55894_i), EC 5.3.1.20, 5.3.1.6
   D-ribulose 5-phosphate(2-) <-> D-ribose 5-phosphate  (intracellular)
   Genes: CPE2198

6. D-Ribulose-5-phosphate 3-epimerase (MNXR4653_i), EC 5.1.3.1
   D-xylulose 5-phosphate(2-) <-> D-ribulose 5-phosphate(2-)  (intracellular)
   Genes: CPE1736

7. D-Fructose 6-phosphate:D-glyceraldehyde-3-phosphate glycolaldehyde transferase (MNXR35646_i), EC 2.2.1.1
   D-xylulose 5-phosphate(2-) + D-erythrose 4-phosphate(2-) <-> D-glyceraldehyde 3-phosphate + beta-D-fructofuranose 6-phosphate(2-)  (intracellular)
   Genes: CPE0296 or CPE0297

8. D-glyceraldehyde-3-phosphate:NADP+ oxidoreductase (phosphorylating) (MNXR2550_i), EC 1.2.1.13, 1.2.1.59
   H(+) + 3-phosphonato-D-glyceroyl phosphate(4-) + NADPH <-> NADP(+) + D-glyceraldehyde 3-phosphate + phosphate  (intracellular)
   Genes: CPE1304

9. D-Fructose-1,6-bisphosphate 1-phosphohydrolase (MNXR39683_i), EC 3.1.3.11
   H2O + D-fructofuranose 1,6-bisphosphate(4-) <-> beta-D-fructofuranose 6-phosphate(2-) + phosphate  (intracellular)
   Genes: CPE0361 or CPE1185 or CPE1467

10. (S)-malate:NAD+ oxidoreductase (decarboxylating) (MNXR3470_i), EC 1.1.1.38, 1.1.1.39, 1.1.1.40, 4.1.1.3
   NAD(+) + (S)-malate <-> NADH(2-) + CO(2) + pyruvate  (intracellular)
   Genes: CPE1151

11. phosphate:oxaloacetate carboxy-lyase (adding phosphate;phosphoenolpyruvate-forming) (MNXR4381_i), EC 4.1.1.31
   H(+) + oxaloacetate + phosphate <-> CO(2) + H2O + phosphoenolpyruvate  (intracellular)
   Genes: CPE1094

12. ATP:oxaloacetate carboxy-lyase (transphosphorylating;phosphoenolpyruvate-forming) (MNXR4383_i), EC 4.1.1.49
   CO(2) + ADP + phosphoenolpyruvate <-> ATP + oxaloacetate  (intracellular)
   Genes: CPE1094

13. L-Aspartate:2-oxoglutarate aminotransferase (MNXR32641_i), EC 2.6.1.1
   oxaloacetate + L-glutamate <-> 2-oxoglutarate + L-aspartate(1-)  (intracellular)
   Genes: CPE1670

14. L-Alanine:2-oxoglutarate aminotransferase (MNXR32635_i), EC 2.6.1.2
   pyruvate + L-glutamate <-> 2-oxoglutarate + L-alanine zwitterion  (intracellular)
   Genes: CPE1670

15. ATP:pyruvate,phosphate phosphotransferase (MNXR4389_i), EC 2.7.9.1
   pyruvate + ATP + phosphate <-> H(+) + diphosphate(3-) + AMP + phosphoenolpyruvate  (intracellular)
   Genes: CPE2011

16. Sedoheptulose 1,7-bisphosphate D-glyceraldehyde-3-phosphate-lyase (MNXR2186_i), EC 4.1.2.-, 4.1.2.13
   D-erythrose 4-phosphate(2-) + glycerone phosphate <-> sedoheptulose 1,7-bisphosphate(4-)  (intracellular)
   Genes: CPE0086 or CPE1350

17. ATP:3-phospho-D-glycerate 1-phosphotransferase (MNXR4189_i), EC 2.7.2.3
   3-phosphonato-D-glyceroyl phosphate(4-) + ADP <-> 3-phospho-D-glycerate + ATP  (intracellular)
   Genes: CPE1303

Genes: CPE0086, CPE1350, CPE1304, CPE1302, CPE1303, CPE0296, CPE0297, CPE2198, CPE1736, CPE1670, CPE1094, CPE2011, CPE1151, CPE0361, CPE1185, CPE1467